Phenylalanine metabolism - Salmonella enterica subsp. enterica serovar Typhimurium 798
KEGG pathway sef00360
Organism: Salmonella enterica subsp. enterica serovar Typhimurium 798 (Prokaryotes > Bacteria > Enterobacteria > Salmonella)
The steps and any description are KEGG's general ones. This genome's genes are matched to them by orthology.
Class: Metabolism > Amino acid metabolism

Reactions:
* Phenylpyruvate <=> L-Phenylalanine. L-Phenylalanine + 2-Oxoglutarate <=> Phenylpyruvate + L-Glutamate (R00694, EC 2.6.1.1, 2.6.1.57, 2.6.1.9). Catalysed by aspartate aminotransferase: aspC (UMN798_1037); histidinol-phosphate aminotransferase: hisC (UMN798_2240); aromatic-amino-acid transaminase: tyrB (UMN798_4607).
* D-Phenylalanine => Phenylpyruvate. D-Phenylalanine + H2O + Quinone <=> Phenylpyruvate + Ammonia + Hydroquinone (R01374, EC 1.4.5.1). Catalysed by D-amino-acid dehydrogenase: dadA (UMN798_1897).
* Phenylacetaldehyde <=> Phenylacetic acid. Phenylacetaldehyde + NAD+ + H2O <=> Phenylacetic acid + NADH + H+ (R02536, EC 1.2.1.39). Catalysed by phenylacetaldehyde dehydrogenase: UMN798_3401.
* L-Phenylalanine => N-Acetyl-L-phenylalanine. Acetyl-CoA + L-Phenylalanine <=> CoA + N-Acetyl-L-phenylalanine (R00693, EC 2.3.1.53). Catalysed by L-phenylalanine/L-methionine N-acetyltransferase: UMN798_3849.
* L-Phenylalanine => 2-Phenylacetamide. L-Phenylalanine + Oxygen <=> 2-Phenylacetamide + CO2 (R00698, EC 1.11.1.21). Catalysed by catalase-peroxidase: katG (UMN798_4453).
